Folate Metabolism in an organism or community that the file does not name
Subsystem of quercetin_model (AndrasHartmann/OptPipe), a genome-scale metabolic model of an organism or community that the file does not name. It holds 7 reactions and 7 genes.

- L-Alanine => kapa in the cytoplasm. bioF, encoded by bioF.
- S-Adenosyl-L-methionine + kapa => S-Adenosyl-L-homocysteine + 7,8-Diaminononanoate in the cytoplasm. bioA, encoded by bioA.
- H+ + NADH + 5,10-Methylenetetrahydrofolate => NAD+ + 5-Methyltetrahydrofolate in the cytoplasm. 5,10-methylenetetrahydrofolate reductase (NADH) (EC 1.5.1.20), encoded by MTHFR2.
- NADP+ + 5,10-Methylenetetrahydrofolate <=> NADPH + 5,10-Methenyltetrahydrofolate in the cytoplasm. folD2, encoded by folD2.
- H2O + 5,10-Methenyltetrahydrofolate <=> 10-Formyltetrahydrofolate in the cytoplasm. folD1, encoded by folD1.
- H2O + 10-Formyltetrahydrofolate => Formate + 5,6,7,8-Tetrahydrofolate in the cytoplasm. Formyltetrahydrofolate deformylase (EC 3.5.1.10), encoded by FTHFD.
- H+ + NADPH + 5,10-Methenyltetrahydrofolate => NADP+ + 5,10-Methylenetetrahydrofolate in the cytoplasm. metF, encoded by metF.